A KEGG organism pathway
Organism: Acanthopagrus latus (yellowfin seabream) (Eukaryotes > Animals > Fishes > other Teleostei) (part 3 of 13)
Projected from a reference pathway through KEGG orthologs, so not all of it need apply to this organism.

[Reaction sequence 16]
6. Hypoxanthine <=> Xanthine. Hypoxanthine + NAD+ + H2O <=> Xanthine + NADH + H+ (R01768, EC 1.17.1.4). Catalysed by xanthine dehydrogenase/oxidase: xdh (119015110). Alternatively: Hypoxanthine + Oxygen + H2O <=> Xanthine + Hydrogen peroxide (R01769, EC 1.17.3.2). Catalysed by xanthine dehydrogenase/oxidase: xdh.
7. Xanthine <=> Urate. Xanthine + NAD+ + H2O <=> Urate + NADH + H+ (R02103, EC 1.17.1.4). Catalysed by xanthine dehydrogenase/oxidase: xdh. Alternatively: Xanthine + H2O + Oxygen <=> Urate + Hydrogen peroxide (R02107, EC 1.17.3.2). Catalysed by xanthine dehydrogenase/oxidase: xdh.

[Reaction sequence 17]
1. ADP <=> dADP. dADP + Thioredoxin disulfide + H2O <=> Thioredoxin + ADP (R02017, EC 1.17.4.1). Catalysed by ribonucleoside-diphosphate reductase subunit M1: 119030806, 119033355; ribonucleoside-diphosphate reductase subunit M2: 119012785, 119012786, rrm2b (119017446).
2. dADP <=> dATP. ATP + dADP <=> ADP + dATP (R01137, EC 2.7.4.6). Catalysed by nucleoside-diphosphate kinase: 119010132, nme6 (119012958), 119013327, nme3 (119013710), nme4 (119014727), nme7 (119028247); adenylate/nucleoside-diphosphate kinase: ak9 (119012072).
3. New starting compound: GDP <=> dGDP. dGDP + Thioredoxin disulfide + H2O <=> GDP + Thioredoxin (R02019, EC 1.17.4.1). Catalysed by ribonucleoside-diphosphate reductase subunit M1: 119030806, 119033355; ribonucleoside-diphosphate reductase subunit M2: 119012785, 119012786, rrm2b.
4. dGDP <=> dGTP. ATP + dGDP <=> ADP + dGTP (R01857, EC 2.7.4.6). Catalysed by nucleoside-diphosphate kinase: 119010132, nme6, 119013327, nme3, nme4, nme7; adenylate/nucleoside-diphosphate kinase: ak9.
5. New starting compound: CDP <=> dCDP. dCDP + Thioredoxin disulfide + H2O <=> Thioredoxin + CDP (R02024, EC 1.17.4.1). Catalysed by ribonucleoside-diphosphate reductase subunit M1: 119030806, 119033355; ribonucleoside-diphosphate reductase subunit M2: 119012785, 119012786, rrm2b.
6. dCDP <=> dCTP. ATP + dCDP <=> ADP + dCTP (R02326, EC 2.7.4.6). Catalysed by nucleoside-diphosphate kinase: 119010132, nme6, 119013327, nme3, nme4, nme7; adenylate/nucleoside-diphosphate kinase: ak9.
7. New starting compound: UDP <=> dUDP. dUDP + Thioredoxin disulfide + H2O <=> Thioredoxin + UDP (R02018, EC 1.17.4.1). Catalysed by ribonucleoside-diphosphate reductase subunit M1: 119030806, 119033355; ribonucleoside-diphosphate reductase subunit M2: 119012785, 119012786, rrm2b.
8. dUDP <=> dUTP. ATP + dUDP <=> ADP + dUTP (R02331, EC 2.7.4.6). Catalysed by nucleoside-diphosphate kinase: 119010132, nme6, 119013327, nme3, nme4, nme7; adenylate/nucleoside-diphosphate kinase: ak9.

[Reaction sequence 18 (genes listed for only part of it)]
1. UDP-glucose <=> UDP-glucuronate. UDP-glucose + H2O + 2 NAD+ <=> UDP-glucuronate + 2 NADH + 2 H+ (R00286, EC 1.1.1.22). Catalysed by UDPglucose 6-dehydrogenase: ugdh (119018093).
2. UDP-glucuronate <=> beta-D-Glucuronoside. UDP-glucuronate + ROH <=> UDP + beta-D-Glucuronoside (R01383, EC 2.4.1.17). Catalysed by glucuronosyltransferase: 119010305, 119011643, 119017620, 119017624, 119018062, 119018063, 119018064, 119018065, 119018071, 119019180, 119020093, 119020094, 119024971, 119025547, ugt5g1 (119027777), 119030572, 119030661, 119030705.
3. beta-D-Glucuronoside <=> D-Glucuronate. H2O + beta-D-Glucuronoside <=> D-Glucuronate + Alcohol (R01478, EC 3.2.1.31). Catalysed by beta-glucuronidase: gusb (119031813); klotho: kl (119031012).
4. D-Glucuronate <=> L-Gulonate. L-Gulonate + NADP+ <=> D-Glucuronate + NADPH + H+ (R01481, EC 1.1.1.2). Catalysed by alcohol dehydrogenase (NADP+): akr1a1a (119019581), akr1a1b (119028837).
5. L-Gulonate <=> 3-Dehydro-L-gulonate. L-Gulonate + NAD+ <=> 3-Dehydro-L-gulonate + NADH + H+ (R02640, EC 1.1.1.45). Catalysed by L-gulonate 3-dehydrogenase: cryl1 (119025838).
6. 3-Dehydro-L-gulonate <=> L-Xylulose. Reaction R01905. No gene is listed for this step.
7. L-Xylulose <=> Xylitol. Xylitol + NADP+ <=> L-Xylulose + NADPH + H+ (R01904, EC 1.1.1.10). Catalysed by L-xylulose reductase: dcxr (119009652).
8. Xylitol <=> D-Xylulose. Xylitol + NAD+ <=> D-Xylulose + NADH + H+ (R01896, EC 1.1.1.14). Catalysed by L-iditol 2-dehydrogenase: sord (119017655).
9. D-Xylulose <=> D-Xylulose 5-phosphate. ATP + D-Xylulose <=> ADP + D-Xylulose 5-phosphate (R01639, EC 2.7.1.17). Catalysed by xylulokinase: xylb (119008956).

[Reaction sequence 19 (genes listed for only part of it)]
1. Heparan sulfate <=> (GlcA)2 (GlcN)1 (GlcNAc)1 (LIdoA)1 (S)4. Heparan sulfate + H2O <=> Heparan sulfate + G13034 (R07811, EC 3.2.1.166, 3.2.1.-). Catalysed by heparanase: hpse (119029693); heparanase 2: hpse2 (119033624).
2. (GlcA)2 (GlcN)1 (GlcNAc)1 (LIdoA)1 (S)4 <=> (GlcA)2 (GlcN)1 (GlcNAc)1 (LIdoA)1 (S)3. G13034 + H2O <=> G13035 + Sulfate (R07812, EC 3.1.6.13). Catalysed by iduronate 2-sulfatase: ids (119007402).
3. (GlcA)2 (GlcN)1 (GlcNAc)1 (LIdoA)1 (S)3 <=> (GlcA)2 (GlcN)1 (GlcNAc)1 (S)3. G13035 + H2O <=> G13036 + L-Iduronic acid (R07813, EC 3.2.1.76). Catalysed by L-iduronidase: idua (119019933).
4. (GlcA)2 (GlcN)1 (GlcNAc)1 (S)3 <=> (GlcA)2 (GlcN)1 (GlcNAc)1 (S)2. G13036 + H2O <=> G13037 + Sulfate (R07814, EC 3.10.1.1). Catalysed by N-sulfoglucosamine sulfohydrolase: sgsh (119034113).
5. (GlcA)2 (GlcN)1 (GlcNAc)1 (S)2 <=> (GlcA)2 (GlcNAc)2 (S)2. Acetyl-CoA + G13037 <=> CoA + G13038 (R07815, EC 2.3.1.78). Catalysed by heparan-alpha-glucosaminide N-acetyltransferase: hgsnat (119020893), si:dkey-192p21.6 (119033747).
6. (GlcA)2 (GlcNAc)2 (S)2 <=> (GlcA)2 (GlcNAc)1 (S)2. G13038 + H2O <=> G13039 + N-Acetyl-D-glucosamine (R07816, EC 3.2.1.50). Catalysed by alpha-N-acetylglucosaminidase: naglu (119009636).
7. (GlcA)2 (GlcNAc)1 (S)2 <=> (GlcA)2 (GlcNAc)1 (S)1. Reaction R07817. No gene is listed for this step.
8. (GlcA)2 (GlcNAc)1 (S)1 <=> (GlcA)1 (GlcNAc)1 (S)1. G13040 + H2O <=> G09660 + D-Glucuronate (R07818, EC 3.2.1.31). Catalysed by beta-glucuronidase: gusb.
9. (GlcA)1 (GlcNAc)1 (S)1 <=> (GlcA)1 (GlcNAc)1. G09660 + H2O <=> G02632 + Sulfate (R07819, EC 3.1.6.14). Catalysed by N-acetylglucosamine-6-sulfatase: gnsb (119030070), gnsa (119032187).

[Reaction sequence 20]
1. (6Z,9Z,12Z,15Z,18Z,21Z)-Tetracosahexaenoyl-CoA => (2E,6Z,9Z,12Z,15Z,18Z,21Z)-Tetracosaheptaenoyl-CoA. (6Z,9Z,12Z,15Z,18Z,21Z)-Tetracosahexaenoyl-CoA + Oxygen <=> (2E,6Z,9Z,12Z,15Z,18Z,21Z)-Tetracosaheptaenoyl-CoA + Hydrogen peroxide (R07934, EC 1.3.3.6). Catalysed by acyl-CoA oxidase: acox1, acox3.
2. (2E,6Z,9Z,12Z,15Z,18Z,21Z)-Tetracosaheptaenoyl-CoA => (3R,6Z,9Z,12Z,15Z,18Z,21Z)-3-Hydroxytetracosahexaenoyl-CoA. (3R,6Z,9Z,12Z,15Z,18Z,21Z)-3-Hydroxytetracosahexaenoyl-CoA <=> (2E,6Z,9Z,12Z,15Z,18Z,21Z)-Tetracosaheptaenoyl-CoA + H2O (R07935, EC 4.2.1.119). Catalysed by (3R)-3-hydroxyacyl-CoA dehydrogenase / 3a,7a,12a-trihydroxy-5b-cholest-24-enoyl-CoA hydratase / enoyl-CoA hydratase 2: hsd17b4 (119019193).
3. (3R,6Z,9Z,12Z,15Z,18Z,21Z)-3-Hydroxytetracosahexaenoyl-CoA => (6Z,9Z,12Z,15Z,18Z,21Z)-3-Oxotetracosahexaenoyl-CoA. (3R,6Z,9Z,12Z,15Z,18Z,21Z)-3-Hydroxytetracosahexaenoyl-CoA + NAD+ <=> (6Z,9Z,12Z,15Z,18Z,21Z)-3-Oxotetracosahexaenoyl-CoA + NADH + H+ (R07936, EC 1.1.1.-). Catalysed by (3R)-3-hydroxyacyl-CoA dehydrogenase / 3a,7a,12a-trihydroxy-5b-cholest-24-enoyl-CoA hydratase / enoyl-CoA hydratase 2: hsd17b4.
4. (6Z,9Z,12Z,15Z,18Z,21Z)-3-Oxotetracosahexaenoyl-CoA => (4Z,7Z,10Z,13Z,16Z,19Z)-Docosahexaenoyl-CoA. (4Z,7Z,10Z,13Z,16Z,19Z)-Docosahexaenoyl-CoA + Acetyl-CoA <=> CoA + (6Z,9Z,12Z,15Z,18Z,21Z)-3-Oxotetracosahexaenoyl-CoA (R07937, EC 2.3.1.16, 2.3.1.176). Catalysed by acetyl-CoA acyltransferase 1: acaa1; sterol carrier protein 2: scp2a (119011612).
5. New starting compound: (6Z,9Z,12Z,15Z,18Z)-Tetracosapentaenoyl-CoA => (2E,6Z,9Z,12Z,15Z,18Z)-Tetracosahexaenoyl-CoA. (6Z,9Z,12Z,15Z,18Z)-Tetracosapentaenoyl-CoA + Oxygen <=> (2E,6Z,9Z,12Z,15Z,18Z)-Tetracosahexaenoyl-CoA + Hydrogen peroxide (R07950, EC 1.3.3.6). Catalysed by acyl-CoA oxidase: acox1, acox3.
6. (2E,6Z,9Z,12Z,15Z,18Z)-Tetracosahexaenoyl-CoA => (3R,6Z,9Z,12Z,15Z,18Z)-3-Hydroxytetracosapentaenoyl-CoA. (3R,6Z,9Z,12Z,15Z,18Z)-3-Hydroxytetracosapentaenoyl-CoA <=> (2E,6Z,9Z,12Z,15Z,18Z)-Tetracosahexaenoyl-CoA + H2O (R07951, EC 4.2.1.119). Catalysed by (3R)-3-hydroxyacyl-CoA dehydrogenase / 3a,7a,12a-trihydroxy-5b-cholest-24-enoyl-CoA hydratase / enoyl-CoA hydratase 2: hsd17b4.
7. (3R,6Z,9Z,12Z,15Z,18Z)-3-Hydroxytetracosapentaenoyl-CoA => (6Z,9Z,12Z,15Z,18Z)-3-Oxotetracosapentaenoyl-CoA. (3R,6Z,9Z,12Z,15Z,18Z)-3-Hydroxytetracosapentaenoyl-CoA + NAD+ <=> (6Z,9Z,12Z,15Z,18Z)-3-Oxotetracosapentaenoyl-CoA + NADH + H+ (R07952, EC 1.1.1.-). Catalysed by (3R)-3-hydroxyacyl-CoA dehydrogenase / 3a,7a,12a-trihydroxy-5b-cholest-24-enoyl-CoA hydratase / enoyl-CoA hydratase 2: hsd17b4.
8. (6Z,9Z,12Z,15Z,18Z)-3-Oxotetracosapentaenoyl-CoA => (4Z,7Z,10Z,13Z,16Z)-Docosapentaenoyl-CoA. (4Z,7Z,10Z,13Z,16Z)-Docosapentaenoyl-CoA + Acetyl-CoA <=> CoA + (6Z,9Z,12Z,15Z,18Z)-3-Oxotetracosapentaenoyl-CoA (R07953, EC 2.3.1.16, 2.3.1.176). Catalysed by acetyl-CoA acyltransferase 1: acaa1; sterol carrier protein 2: scp2a.

[Reaction sequence 21]
1. Glycine <=> 5-Aminolevulinate. Succinyl-CoA + Glycine <=> 5-Aminolevulinate + CoA + CO2 (R00830, EC 2.3.1.37). Catalysed by 5-aminolevulinate synthase: alas1 (119021677), 119022092, alas2 (119022904).
2. 5-Aminolevulinate <=> Porphobilinogen. 2 5-Aminolevulinate <=> Porphobilinogen + 2 H2O (R00036, EC 4.2.1.24). Catalysed by porphobilinogen synthase: alad (119030263).
3. Porphobilinogen <=> Hydroxymethylbilane. 4 Porphobilinogen + H2O <=> Hydroxymethylbilane + 4 Ammonia (R00084, EC 2.5.1.61). Catalysed by hydroxymethylbilane synthase: 119010969.
4. Hydroxymethylbilane <=> Uroporphyrinogen III. Hydroxymethylbilane <=> Uroporphyrinogen III + H2O (R03165, EC 4.2.1.75). Catalysed by uroporphyrinogen-III synthase: uros (119009961).
5. Uroporphyrinogen III <=> Coproporphyrinogen III. Uroporphyrinogen III <=> Coproporphyrinogen III + 4 CO2 (R03197, EC 4.1.1.37). Catalysed by uroporphyrinogen decarboxylase: urod (119011834).
6. Coproporphyrinogen III <=> Protoporphyrinogen IX. Coproporphyrinogen III + Oxygen <=> Protoporphyrinogen IX + 2 CO2 + 2 H2O (R03220, EC 1.3.3.3). Catalysed by coproporphyrinogen III oxidase: cpox (119028170).
7. Protoporphyrinogen IX <=> Protoporphyrin. Protoporphyrinogen IX + 3 Oxygen <=> Protoporphyrin + 3 Hydrogen peroxide (R03222, EC 1.3.3.4). Catalysed by protoporphyrinogen/coproporphyrinogen III oxidase: ppox (119006273).
8. Protoporphyrin <=> Heme. Protoporphyrin + Fe2+ <=> Heme + 2 H+ (R00310, EC 4.98.1.1). Catalysed by protoporphyrin/coproporphyrin ferrochelatase: fech (119030013).

[Reaction sequence 22]
1. L-Tryptophan <=> L-Formylkynurenine. L-Tryptophan + Oxygen <=> L-Formylkynurenine (R00678, EC 1.13.11.11, 1.13.11.52). Catalysed by tryptophan 2,3-dioxygenase: tdo2a (119007374); indoleamine 2,3-dioxygenase: ido1 (119019532), 119033434.
2. L-Formylkynurenine <=> L-Kynurenine. L-Formylkynurenine + H2O <=> Formate + L-Kynurenine (R01959, EC 3.5.1.9). Catalysed by arylformamidase: afmid (119016773).
3. L-Kynurenine <=> 3-Hydroxy-L-kynurenine. L-Kynurenine + Oxygen + NADPH + H+ <=> 3-Hydroxy-L-kynurenine + NADP+ + H2O (R01960, EC 1.14.13.9). Catalysed by kynurenine 3-monooxygenase: 119033353.
4. 3-Hydroxy-L-kynurenine <=> 3-Hydroxyanthranilate. 3-Hydroxy-L-kynurenine + H2O <=> 3-Hydroxyanthranilate + L-Alanine (R02668, EC 3.7.1.3). Catalysed by kynureninase: kynu (119015245).
5. 3-Hydroxyanthranilate <=> 2-Amino-3-carboxymuconate semialdehyde. 3-Hydroxyanthranilate + Oxygen <=> 2-Amino-3-carboxymuconate semialdehyde (R02665, EC 1.13.11.6). Catalysed by 3-hydroxyanthranilate 3,4-dioxygenase: haao (119033322).
6. 2-Amino-3-carboxymuconate semialdehyde <=> Quinolinate. Quinolinate + H2O <=> 2-Amino-3-carboxymuconate semialdehyde (R04293). Non-enzymatic.
7. Quinolinate <=> Nicotinate D-ribonucleotide. Nicotinate D-ribonucleotide + Diphosphate + CO2 <=> Quinolinate + 5-Phospho-alpha-D-ribose 1-diphosphate (R03348, EC 2.4.2.19). Catalysed by nicotinate-nucleotide pyrophosphorylase (carboxylating): 119022959.
8. Nicotinate D-ribonucleotide <=> Deamino-NAD+. ATP + Nicotinate D-ribonucleotide <=> Diphosphate + Deamino-NAD+ (R03005, EC 2.7.7.1, 2.7.7.18). Catalysed by nicotinamide mononucleotide adenylyltransferase: 119011202, nmnat2 (119011476), nmnat1 (119022399).
9. Deamino-NAD+ <=> NAD+. ATP + Deamino-NAD+ + L-Glutamine + H2O <=> AMP + Diphosphate + NAD+ + L-Glutamate (R00257, EC 6.3.5.1). Catalysed by NAD+ synthase (glutamine-hydrolysing): nadsyn1 (119006119).

[Reaction sequence 23 (genes listed for only part of it)]
1. 4-Hydroxybenzoate + all-trans-Polyprenyl diphosphate <=> 4-Hydroxy-3-polyprenylbenzoate. all-trans-Polyprenyl diphosphate + 4-Hydroxybenzoate <=> 4-Hydroxy-3-polyprenylbenzoate + Diphosphate (R05000, EC 2.5.1.39). Catalysed by 4-hydroxybenzoate polyprenyltransferase: coq2 (119020001).
2. 4-Hydroxy-3-polyprenylbenzoate <=> 3,4-Dihydroxy-5-polyprenylbenzoate. 4-Hydroxy-3-polyprenylbenzoate + 2 Reduced [2Fe-2S] ferredoxin + Oxygen + 2 H+ <=> 3,4-Dihydroxy-5-polyprenylbenzoate + 2 Oxidized [2Fe-2S] ferredoxin + H2O (R08770, EC 1.14.15.45). Catalysed by 4-hydroxy-3-polyprenylbenzoate 5-hydroxylase / 2-methoxy-6-polyprenylphenol 4-hydroxylase: coq6 (119005049).
3. 3,4-Dihydroxy-5-polyprenylbenzoate <=> 3-Methoxy-4-hydroxy-5-polyprenylbenzoate. 3,4-Dihydroxy-5-polyprenylbenzoate + S-Adenosyl-L-methionine <=> 3-Methoxy-4-hydroxy-5-polyprenylbenzoate + S-Adenosyl-L-homocysteine (R08771, EC 2.1.1.114). Catalysed by polyprenyldihydroxybenzoate methyltransferase / 3-demethylubiquinol 3-O-methyltransferase: coq3 (119005535).
4. 3-Methoxy-4-hydroxy-5-polyprenylbenzoate <=> 2-Polyprenyl-6-methoxyphenol. 3-Methoxy-4-hydroxy-5-polyprenylbenzoate <=> 2-Polyprenyl-6-methoxyphenol + CO2 (R08772, EC 4.1.1.130). Catalysed by 4-hydroxy-3-methoxy-5-polyprenylbenzoate decarboxylase: coq4 (119029610).
5. 2-Polyprenyl-6-methoxyphenol <=> 2-Methoxy-6-all-trans-polyprenyl-1,4-benzoquinol. 2-Polyprenyl-6-methoxyphenol + 2 Reduced [2Fe-2S] ferredoxin + Oxygen + 2 H+ <=> 2-Methoxy-6-all-trans-polyprenyl-1,4-benzoquinol + 2 Oxidized [2Fe-2S] ferredoxin + H2O (R13426, EC 1.14.15.46). Catalysed by 4-hydroxy-3-polyprenylbenzoate 5-hydroxylase / 2-methoxy-6-polyprenylphenol 4-hydroxylase: coq6.
6. 2-Methoxy-6-all-trans-polyprenyl-1,4-benzoquinol <=> 5-Methoxy-2-methyl-3-(all-trans-polyprenyl)benzene-1,4-diol. S-Adenosyl-L-methionine + 2-Methoxy-6-all-trans-polyprenyl-1,4-benzoquinol <=> S-Adenosyl-L-homocysteine + 5-Methoxy-2-methyl-3-(all-trans-polyprenyl)benzene-1,4-diol (R09737, EC 2.1.1.201). Catalysed by 2-methoxy-6-polyprenyl-1,4-benzoquinol methylase: coq5 (119019113).
7. 5-Methoxy-2-methyl-3-(all-trans-polyprenyl)benzene-1,4-diol => 2-Polyprenyl-3-methyl-6-methoxy-1,4-benzoquinone. Reaction R13456. No gene is listed for this step.
8. 2-Polyprenyl-3-methyl-6-methoxy-1,4-benzoquinone <=> 2-Polyprenyl-3-methyl-5-hydroxy-6-methoxy-1,4-benzoquinone. 2-Polyprenyl-3-methyl-6-methoxy-1,4-benzoquinone + NADH + Oxygen <=> 2-Polyprenyl-3-methyl-5-hydroxy-6-methoxy-1,4-benzoquinone + NAD+ + H2O (R13408, EC 1.14.13.253). Catalysed by 3-demethoxyubiquinone 3-hydroxylase (NADH): coq7 (119005622).
9. 2-Polyprenyl-3-methyl-5-hydroxy-6-methoxy-1,4-benzoquinone <=> Ubiquinone. 2-Polyprenyl-3-methyl-5-hydroxy-6-methoxy-1,4-benzoquinone + S-Adenosyl-L-methionine <=> Ubiquinone + S-Adenosyl-L-homocysteine (R08781, EC 2.1.1.64). Catalysed by polyprenyldihydroxybenzoate methyltransferase / 3-demethylubiquinol 3-O-methyltransferase: coq3.

[Reaction sequence 24]
1. L-Tryptophan <=> L-Formylkynurenine. Reaction R00678 (tdo2a, ido1, 119033434), as in step 1 of reaction sequence 22.
2. L-Formylkynurenine <=> L-Kynurenine. Reaction R01959 (afmid), as in step 2 of reaction sequence 22.
3. L-Kynurenine <=> 3-Hydroxy-L-kynurenine. Reaction R01960 (119033353), as in step 3 of reaction sequence 22.
4. 3-Hydroxy-L-kynurenine <=> 3-Hydroxyanthranilate. Reaction R02668 (kynu), as in step 4 of reaction sequence 22.
5. 3-Hydroxyanthranilate <=> 2-Amino-3-carboxymuconate semialdehyde. Reaction R02665 (haao), as in step 5 of reaction sequence 22.
6. 2-Amino-3-carboxymuconate semialdehyde <=> 2-Aminomuconate semialdehyde. 2-Amino-3-carboxymuconate semialdehyde <=> 2-Aminomuconate semialdehyde + CO2 (R04323, EC 4.1.1.45). Catalysed by aminocarboxymuconate-semialdehyde decarboxylase: acmsd (119026394).
7. 2-Aminomuconate semialdehyde <=> 2-Aminomuconate. 2-Aminomuconate semialdehyde + NAD+ + H2O <=> 2-Aminomuconate + H+ + NADH (R03889, EC 1.2.1.32). Catalysed by aminomuconate-semialdehyde dehydrogenase: aldh8a1 (119011979).

[Reaction sequence 25]
1. Xanthine <=> Urate. Reaction R02103 (xdh), as in step 7 of reaction sequence 16. Alternatively: Reaction R02107 (xdh), as in step 7 of reaction sequence 16.
2. Urate <=> 5-Hydroxyisourate. Urate + Oxygen + H2O <=> 5-Hydroxyisourate + Hydrogen peroxide (R02106, EC 1.7.3.3). Catalysed by urate oxidase: uox (119028391).
3. 5-Hydroxyisourate <=> 5-Hydroxy-2-oxo-4-ureido-2,5-dihydro-1H-imidazole-5-carboxylate. 5-Hydroxyisourate + H2O <=> 5-Hydroxy-2-oxo-4-ureido-2,5-dihydro-1H-imidazole-5-carboxylate (R06601, EC 3.5.2.17). Catalysed by 5-hydroxyisourate hydrolase: 119018361, 119024256.
4. 5-Hydroxy-2-oxo-4-ureido-2,5-dihydro-1H-imidazole-5-carboxylate <=> (S)-Allantoin. 5-Hydroxy-2-oxo-4-ureido-2,5-dihydro-1H-imidazole-5-carboxylate <=> (S)-Allantoin + CO2 (R06604, EC 4.1.1.97). Catalysed by 2-oxo-4-hydroxy-4-carboxy-5-ureidoimidazoline decarboxylase: urad (119008433).
5. (S)-Allantoin <=> Allantoate. (S)-Allantoin + H2O <=> Allantoate (R02425, EC 3.5.2.5). Catalysed by allantoinase: zgc:103559 (119028739).
6. Allantoate <=> Urea. Allantoate + H2O <=> (S)-Ureidoglycolate + Urea (R02422, EC 3.5.3.4). Catalysed by allantoicase: allc (119012025).

[Reaction sequence 26]
1. Cholesterol <=> 20alpha-Hydroxycholesterol. Cholesterol + Oxygen + 2 H+ + 2 Reduced adrenal ferredoxin <=> 20alpha-Hydroxycholesterol + H2O + 2 Oxidized adrenal ferredoxin (R01454, EC 1.14.15.6). Catalysed by cholesterol monooxygenase (side-chain-cleaving): 119023908.
2. 20alpha-Hydroxycholesterol <=> 20alpha,22beta-Dihydroxycholesterol. 20alpha-Hydroxycholesterol + Oxygen + 2 Reduced adrenal ferredoxin + 2 H+ <=> 20alpha,22beta-Dihydroxycholesterol + H2O + 2 Oxidized adrenal ferredoxin (R04854, EC 1.14.15.6). Catalysed by cholesterol monooxygenase (side-chain-cleaving): 119023908.
3. From the substrate of step 1: Cholesterol <=> 22(R)-Hydroxycholesterol. Cholesterol + Oxygen + 2 Reduced adrenal ferredoxin + 2 H+ <=> 22(R)-Hydroxycholesterol + H2O + 2 Oxidized adrenal ferredoxin (R02723, EC 1.14.15.6). Catalysed by cholesterol monooxygenase (side-chain-cleaving): 119023908.
4. 22(R)-Hydroxycholesterol <=> 20alpha,22beta-Dihydroxycholesterol. 22(R)-Hydroxycholesterol + Oxygen + 2 Reduced adrenal ferredoxin + 2 H+ <=> 20alpha,22beta-Dihydroxycholesterol + H2O + 2 Oxidized adrenal ferredoxin (R04855, EC 1.14.15.6). Catalysed by cholesterol monooxygenase (side-chain-cleaving): 119023908.
5. 20alpha,22beta-Dihydroxycholesterol <=> Pregnenolone. 20alpha,22beta-Dihydroxycholesterol + Oxygen + 2 Reduced adrenal ferredoxin + 2 H+ <=> 4-Methylpentanal + Pregnenolone + 2 H2O + 2 Oxidized adrenal ferredoxin (R03933, EC 1.14.15.6). Catalysed by cholesterol monooxygenase (side-chain-cleaving): 119023908.
6. Pregnenolone <=> Progesterone. Pregnenolone + NAD+ <=> Progesterone + NADH + H+ (R02216, EC 1.1.1.145, 5.3.3.1). Catalysed by 3beta-hydroxy-Delta5-steroid dehydrogenase / steroid Delta-isomerase: hsd3b1 (119025245).

[Reaction sequence 27]
1. Pregnenolone <=> 17alpha-Hydroxypregnenolone. Pregnenolone + [Reduced NADPH---hemoprotein reductase] + Oxygen <=> 17alpha-Hydroxypregnenolone + [Oxidized NADPH---hemoprotein reductase] + H2O (R03783, EC 1.14.14.19). Catalysed by steroid 17alpha-monooxygenase / 17alpha-hydroxyprogesterone deacetylase: 119026703, cyp17a1 (119033497).
2. 17alpha-Hydroxypregnenolone <=> Dehydroepiandrosterone. 17alpha-Hydroxypregnenolone + [Reduced NADPH---hemoprotein reductase] + Oxygen <=> Dehydroepiandrosterone + Acetate + [Oxidized NADPH---hemoprotein reductase] + H2O (R08517, EC 1.14.14.32). Catalysed by steroid 17alpha-monooxygenase / 17alpha-hydroxyprogesterone deacetylase: 119026703, cyp17a1.
3. Dehydroepiandrosterone <=> Androstenedione. Dehydroepiandrosterone + NAD+ <=> Androstenedione + NADH + H+ (R01837, EC 1.1.1.145, 5.3.3.1). Catalysed by 3beta-hydroxy-Delta5-steroid dehydrogenase / steroid Delta-isomerase: hsd3b1.
4. Androstenedione <=> 19-Hydroxyandrost-4-ene-3,17-dione. Androstenedione + [Reduced NADPH---hemoprotein reductase] + Oxygen <=> 19-Hydroxyandrost-4-ene-3,17-dione + [Oxidized NADPH---hemoprotein reductase] + H2O (R01840, EC 1.14.14.14). Catalysed by aromatase: cyp19a1a (119017644), 119023827.
5. 19-Hydroxyandrost-4-ene-3,17-dione <=> 19-Oxoandrost-4-ene-3,17-dione. 19-Hydroxyandrost-4-ene-3,17-dione + [Reduced NADPH---hemoprotein reductase] + Oxygen <=> 19-Oxoandrost-4-ene-3,17-dione + [Oxidized NADPH---hemoprotein reductase] + 2 H2O (R04759, EC 1.14.14.14). Catalysed by aromatase: cyp19a1a, 119023827.
6. 19-Oxoandrost-4-ene-3,17-dione <=> Estrone. 19-Oxoandrost-4-ene-3,17-dione + Oxygen + [Reduced NADPH---hemoprotein reductase] <=> Estrone + Formate + [Oxidized NADPH---hemoprotein reductase] + H2O (R02351, EC 1.14.14.14). Catalysed by aromatase: cyp19a1a, 119023827.

[Reaction sequence 28]
1. Uracil <=> 5,6-Dihydrouracil. 5,6-Dihydrouracil + NADP+ <=> Uracil + NADPH + H+ (R00978, EC 1.3.1.2). Catalysed by dihydropyrimidine dehydrogenase (NADP+): dpydb (119010710).
2. 5,6-Dihydrouracil <=> 3-Ureidopropionate. 5,6-Dihydrouracil + H2O <=> 3-Ureidopropionate (R02269, EC 3.5.2.2). Catalysed by dihydropyrimidinase: dpys (119006542).
3. 3-Ureidopropionate <=> beta-Alanine. 3-Ureidopropionate + H2O <=> beta-Alanine + CO2 + Ammonia (R00905, EC 3.5.1.6). Catalysed by beta-ureidopropionase: upb1 (119019081).
4. New starting compound: Thymine <=> (R)-5,6-Dihydrothymine. (R)-5,6-Dihydrothymine + NADP+ <=> Thymine + NADPH + H+ (R01415, EC 1.3.1.2). Catalysed by dihydropyrimidine dehydrogenase (NADP+): dpydb.
5. (R)-5,6-Dihydrothymine <=> (R)-3-Ureidoisobutyrate. (R)-5,6-Dihydrothymine + H2O <=> (R)-3-Ureidoisobutyrate (R03055, EC 3.5.2.2). Catalysed by dihydropyrimidinase: dpys.
6. (R)-3-Ureidoisobutyrate <=> (R)-3-Amino-2-methylpropanoate. (R)-3-Ureidoisobutyrate + H2O <=> (R)-3-Amino-2-methylpropanoate + CO2 + Ammonia (R04666, EC 3.5.1.6). Catalysed by beta-ureidopropionase: upb1.

[Reaction sequence 29]
1. GTP <=> Formamidopyrimidine nucleoside triphosphate. GTP + H2O <=> Formamidopyrimidine nucleoside triphosphate (R00428, EC 3.5.4.16). Catalysed by GTP cyclohydrolase IA: gch2 (119009956), gch1 (119018706), 119028813, 119033759.
2. Formamidopyrimidine nucleoside triphosphate <=> 2,5-Diaminopyrimidine nucleoside triphosphate. Formamidopyrimidine nucleoside triphosphate + H2O <=> 2,5-Diaminopyrimidine nucleoside triphosphate + Formate (R05046, EC 3.5.4.16). Catalysed by GTP cyclohydrolase IA: gch2, gch1, 119028813, 119033759.
3. 2,5-Diaminopyrimidine nucleoside triphosphate <=> 2,5-Diamino-6-(5'-triphosphoryl-3',4'-trihydroxy-2'-oxopentyl)-amino-4-oxopyrimidine (R05048, EC 3.5.4.16). Catalysed by GTP cyclohydrolase IA: gch2, gch1, 119028813, 119033759.
4. 2,5-Diamino-6-(5'-triphosphoryl-3',4'-trihydroxy-2'-oxopentyl)-amino-4-oxopyrimidine <=> 7,8-Dihydroneopterin 3'-triphosphate. 7,8-Dihydroneopterin 3'-triphosphate + H2O <=> 2,5-Diamino-6-(5'-triphosphoryl-3',4'-trihydroxy-2'-oxopentyl)-amino-4-oxopyrimidine (R04639, EC 3.5.4.16). Catalysed by GTP cyclohydrolase IA: gch2, gch1, 119028813, 119033759.
5. 7,8-Dihydroneopterin 3'-triphosphate <=> 6-Pyruvoyltetrahydropterin. 7,8-Dihydroneopterin 3'-triphosphate <=> 6-Pyruvoyltetrahydropterin + Triphosphate (R04286, EC 4.2.3.12). Catalysed by 6-pyruvoyltetrahydropterin/6-carboxytetrahydropterin synthase: pts (119010256).
6. 6-Pyruvoyltetrahydropterin <=> Tetrahydrobiopterin. Tetrahydrobiopterin + 2 NADP+ <=> 6-Pyruvoyltetrahydropterin + 2 NADPH + 2 H+ (R08208, EC 1.1.1.153). Catalysed by sepiapterin reductase: sprb (119019673), spra (119030607).

[Reaction sequence 30]
1. UDP <=> dUDP. Reaction R02018 (119030806, 119033355, 119012785, 119012786, rrm2b), as in step 7 of reaction sequence 17.
2. dUDP <=> dUTP. Reaction R02331 (119010132, nme6, 119013327, nme3, nme4, nme7, ak9), as in step 8 of reaction sequence 17.
3. dUTP <=> dUMP. dUTP + H2O <=> dUMP + Diphosphate (R02100, EC 3.6.1.23). Catalysed by dUTP diphosphatase: dut (119017537).
4. dUMP <=> dTMP. dUMP + 5,10-Methylenetetrahydrofolate <=> Dihydrofolate + dTMP (R02101, EC 2.1.1.45). Catalysed by thymidylate synthase: tyms (119008555).
5. dTMP <=> dTDP. ATP + dTMP <=> ADP + dTDP (R02094, EC 2.7.4.9). Catalysed by dTMP kinase: dtymk (119028381).
6. dTDP <=> dTTP. ATP + dTDP <=> ADP + dTTP (R02093, EC 2.7.4.6). Catalysed by nucleoside-diphosphate kinase: 119010132, nme6, 119013327, nme3, nme4, nme7; adenylate/nucleoside-diphosphate kinase: ak9.

[Reaction sequence 31]
1. UDP-N-acetyl-alpha-D-glucosamine <=> N-Acetyl-D-mannosamine. UDP-N-acetyl-alpha-D-glucosamine + H2O <=> N-Acetyl-D-mannosamine + UDP (R00414, EC 3.2.1.183). Catalysed by bifunctional UDP-N-acetylglucosamine 2-epimerase / N-acetylmannosamine kinase: gne (119017552).
2. N-Acetyl-D-mannosamine <=> N-Acetyl-D-mannosamine 6-phosphate. ATP + N-Acetyl-D-mannosamine <=> ADP + N-Acetyl-D-mannosamine 6-phosphate (R02705, EC 2.7.1.60). Catalysed by bifunctional UDP-N-acetylglucosamine 2-epimerase / N-acetylmannosamine kinase: gne.
3. N-Acetyl-D-mannosamine 6-phosphate <=> N-Acetylneuraminate 9-phosphate. N-Acetylneuraminate 9-phosphate + Orthophosphate <=> N-Acetyl-D-mannosamine 6-phosphate + Phosphoenolpyruvate + H2O (R04435, EC 2.5.1.56, 2.5.1.57). Catalysed by sialic acid synthase: 119028006.
4. N-Acetylneuraminate 9-phosphate <=> N-Acetylneuraminate. N-Acetylneuraminate 9-phosphate + H2O <=> N-Acetylneuraminate + Orthophosphate (R01805, EC 3.1.3.29). Catalysed by N-acylneuraminate-9-phosphatase: 119033693.
5. N-Acetylneuraminate <=> CMP-N-acetylneuraminate. CTP + N-Acetylneuraminate <=> Diphosphate + CMP-N-acetylneuraminate (R01117, EC 2.7.7.43). Catalysed by N-acylneuraminate/3-deoxy-D-glycero-D-galacto-nononate cytidylyltransferase: cmasa (119027006).
6. CMP-N-acetylneuraminate <=> CMP-N-glycoloylneuraminate. CMP-N-acetylneuraminate + 2 Ferrocytochrome b5 + Oxygen + 2 H+ <=> CMP-N-glycoloylneuraminate + 2 Ferricytochrome b5 + H2O (R01115, EC 1.14.18.2). Catalysed by CMP-N-acetylneuraminate monooxygenase: cmah (119032359).

[Reaction sequence 32]
1. Pregnenolone <=> 17alpha-Hydroxypregnenolone. Reaction R03783 (119026703, cyp17a1), as in step 1 of reaction sequence 27.
2. 17alpha-Hydroxypregnenolone <=> Dehydroepiandrosterone. Reaction R08517 (119026703, cyp17a1), as in step 2 of reaction sequence 27.
3. Dehydroepiandrosterone <=> Androstenedione. Reaction R01837 (hsd3b1), as in step 3 of reaction sequence 27.
4. Androstenedione <=> Testosterone. Testosterone + NAD+ <=> Androstenedione + NADH + H+ (R01836, EC 1.1.1.239). Catalysed by 17beta-estradiol 17-dehydrogenase / 3alpha(17beta)-hydroxysteroid dehydrogenase (NAD+): hsd17b2 (119023816); 17beta-estradiol 17-dehydrogenase / 3alpha(17beta)-hydroxysteroid dehydrogenase (NAD+) / 3-oxoacyl-[acyl-carrier protein] reductase alpha subunit: hsd17b8 (119014652). Alternatively: Testosterone + NADP+ <=> Androstenedione + NADPH + H+ (R01838, EC 1.1.1.64). Catalysed by testosterone 17beta-dehydrogenase (NADP+): hsd17b3 (119020264).
5. Testosterone <=> Dihydrotestosterone. Dihydrotestosterone + NADP+ <=> Testosterone + NADPH + H+ (R02497, EC 1.3.1.22). Catalysed by 3-oxo-5-alpha-steroid 4-dehydrogenase 1: srd5a1 (119016494); 3-oxo-5-alpha-steroid 4-dehydrogenase 2: 119024109, srd5a2b (119033351); 3-oxo-5-alpha-steroid 4-dehydrogenase 3 / polyprenol reductase: srd5a3 (119028120).

[Reaction sequence 33]
1. Progesterone <=> 17alpha-Hydroxyprogesterone. Progesterone + [Reduced NADPH---hemoprotein reductase] + Oxygen <=> 17alpha-Hydroxyprogesterone + [Oxidized NADPH---hemoprotein reductase] + H2O (R02211, EC 1.14.14.19). Catalysed by steroid 17alpha-monooxygenase / 17alpha-hydroxyprogesterone deacetylase: 119026703, cyp17a1.
2. 17alpha-Hydroxyprogesterone <=> 11-Deoxycortisol. 17alpha-Hydroxyprogesterone + [Reduced NADPH---hemoprotein reductase] + Oxygen <=> 11-Deoxycortisol + [Oxidized NADPH---hemoprotein reductase] + H2O (R03326, EC 1.14.14.16). Catalysed by steroid 21-monooxygenase: cyp21a2 (119006010).
3. 11-Deoxycortisol <=> Cortisol. 11-Deoxycortisol + 2 Reduced ferredoxin + Oxygen + 2 H+ <=> Cortisol + 2 Oxidized ferredoxin + H2O (R02843, EC 1.14.15.4). Catalysed by steroid 11beta-monooxygenase: 119006071.
4. Cortisol <=> Cortisone. Cortisol + NAD+ <=> Cortisone + NADH + H+ (R02834, EC 1.1.1.-). Catalysed by corticosteroid 11-beta-dehydrogenase isozyme 2: hsd11b2 (119018393). Alternatively: Cortisol + NADP+ <=> Cortisone + NADPH + H+ (R02836, EC 1.1.1.146). Catalysed by corticosteroid 11-beta-dehydrogenase isozyme 1: hsd11b1la (119028536).

[Reaction sequence 34]
1. Ammonia <=> Carbamoyl phosphate. 2 ATP + Ammonia + CO2 + H2O <=> 2 ADP + Orthophosphate + Carbamoyl phosphate (R00149, EC 6.3.4.16). Catalysed by carbamoyl-phosphate synthase (ammonia): cps1 (119025840).
2. Carbamoyl phosphate + L-Ornithine <=> L-Citrulline. Carbamoyl phosphate + L-Ornithine <=> Orthophosphate + L-Citrulline (R01398, EC 2.1.3.3). Catalysed by ornithine carbamoyltransferase: otc (119026286).
3. L-Citrulline + L-Aspartate <=> N-(L-Arginino)succinate. ATP + L-Citrulline + L-Aspartate <=> AMP + Diphosphate + N-(L-Arginino)succinate (R01954, EC 6.3.4.5). Catalysed by argininosuccinate synthase: ass1 (119029831).
4. N-(L-Arginino)succinate <=> L-Arginine + Fumarate. N-(L-Arginino)succinate <=> Fumarate + L-Arginine (R01086, EC 4.3.2.1). Catalysed by argininosuccinate lyase: asl (119031468).
5. L-Arginine <=> L-Ornithine + Urea. L-Arginine + H2O <=> L-Ornithine + Urea (R00551, EC 3.5.3.1). Catalysed by arginase: arg2 (119004332), arg1 (119009796).

[Reaction sequence 35]
1. IMP <=> Xanthosine 5'-phosphate. IMP + NAD+ + H2O <=> Xanthosine 5'-phosphate + NADH + H+ (R01130, EC 1.1.1.205). Catalysed by IMP dehydrogenase: impdh2 (119023252), impdh1a (119024761), impdh1b (119032842).
2. Xanthosine 5'-phosphate <=> GMP. ATP + Xanthosine 5'-phosphate + Ammonia <=> AMP + Diphosphate + GMP (R01230, EC 6.3.5.2). Catalysed by GMP synthase (glutamine-hydrolysing): gmps (119007328). Alternatively: ATP + Xanthosine 5'-phosphate + L-Glutamine + H2O <=> AMP + Diphosphate + GMP + L-Glutamate (R01231, EC 6.3.5.2). Catalysed by GMP synthase (glutamine-hydrolysing): gmps.
3. GMP <=> GDP. ATP + GMP <=> ADP + GDP (R00332, EC 2.7.4.8). Catalysed by guanylate kinase: guk1a (119011286), guk1b (119028678).

The pathway described above: Metabolic pathways - Acanthopagrus latus (yellowfin seabream)
KEGG pathway alat01100
